Histidine metabolism in Streptococcus gordonii str. Challis substr. CH1
Subsystem of Streptococcus gordonii str. Challis substr. CH1 (cgj-tang/MAMBO_MCMC_run), a genome-scale metabolic model of Streptococcus gordonii str. Challis substr. CH1. It holds 16 reactions and 20 genes.
The model file names no subsystems; reactions are grouped by the subsystem or pathway that their identifiers have in BiGG, VMH, KEGG or MetaCyc, so a group may be only a fragment of its pathway.

- H2O + L-Histidinol phosphate → L-Histidinol + phosphate in the cytosol. histidinol-phosphatase (EC 3.1.3.15), encoded by 467705.8.peg.1358 [g312].
- H2O + L-Histidinol + 2 NAD+ → 3 H+ + L-histidine + 2 NADH in the cytosol. histidinol dehydrogenase (EC 1.1.1.23), encoded by 467705.8.peg.1359 [g309] or 467705.8.peg.1365 [g310].
- L-histidine → Ammonium + Urocanate in the cytosol. histidase (EC 4.3.1.3), encoded by g.1638.peg.195 [g308].
- H2O + Urocanate → 4-Imidazolone-5-propanoate in the cytosol. Urocanase (EC 2.7.4.14), encoded by g.1638.peg.582 [g148].
- 4-Imidazolone-5-propanoate + H2O → N-Formimidoyl-L-glutamate + H+ in the cytosol. Imidazolonepropionase (EC 3.5.2, 3.5.2.7), encoded by g.1638.peg.806 [g338].
- N-Formimidoyl-L-glutamate + H2O + H+ → Formamide + L-glutamate(1-) in the cytosol. formimidoylglutamase (EC 3.5.3.8), encoded by g.1638.peg.161 [g234] or g.1638.peg.1440 [g2].
- H+ + L-histidine → CO2 + histamium in the cytosol. histidine decarboxylase (EC 4.1.1.28), encoded by g.1638.peg.1190 [g11].
- L-Histidinol + NAD+ ⇌ H+ + L-Histidinal + NADH in the cytosol. L-histidinol:NAD+ oxidoreductase, encoded by g.1638.peg.21 [g311] or g.1638.peg.21 [g311].
- H2O + L-Histidinal + NAD+ → 2 H+ + L-histidine + NADH in the cytosol. L-histidinal:NAD+ oxidoreductase, encoded by g.1638.peg.21 [g311] or g.1638.peg.21 [g311].
- ATP + alpha-D-Ribose 5-phosphate ⇌ AMP + H+ + 5-Phospho-alpha-D-ribose 1-diphosphate in the cytosol. phosphoribosylpyrophosphate synthetase (EC 2.7.6.1), encoded by g.1638.peg.338 [g440] or g.1638.peg.1041 [g441].
- ATP + 5-Phospho-alpha-D-ribose 1-diphosphate → Diphosphate + 1-(5-Phosphoribosyl)-ATP in the cytosol. ATP phosphoribosyltransferase (EC 2.4.2.17), encoded by 467705.8.peg.1362 [g116] or 467705.8.peg.1366 [g117] or 467705.8.peg.1367 [g118].
- H2O + 1-(5-Phosphoribosyl)-ATP → H+ + Diphosphate + 1-(5-Phosphoribosyl)-AMP in the cytosol. phosphoribosyl-ATP pyrophosphatase (EC 3.6.1.31), encoded by g.1638.peg.236 [g435] and g.1638.peg.468 [g434].
- H2O + 1-(5-Phosphoribosyl)-AMP → 1-(5-Phosphoribosyl)-5-[(5-phosphoribosylamino)methylideneamino]imidazole-4-carboxamide in the cytosol. phosphoribosyl-AMP cyclohydrolase (EC 3.5.4.19), encoded by g.1638.peg.468 [g434] and g.1638.peg.236 [g435].
- 1-(5-Phosphoribosyl)-5-[(5-phosphoribosylamino)methylideneamino]imidazole-4-carboxamide ⇌ 5-[(5-phospho-1-deoxyribulos-1-ylamino)methylideneamino]-1-(5-phosphoribosyl)imidazole-4-carboxamide in the cytosol. 1-(5-phosphoribosyl)-5-[(5-phosphoribosylamino)methylideneamino)imidazole-4-carboxamide isomerase (EC 5.3.1.16), encoded by g.1638.peg.92 [g438].
- L-glutamine + 5-[(5-phospho-1-deoxyribulos-1-ylamino)methylideneamino]-1-(5-phosphoribosyl)imidazole-4-carboxamide → 5-Amino-1-(5-Phospho-D-ribosyl)imidazole-4-carboxamide + D-erythro-1-(Imidazol-4-yl)glycerol 3-phosphate + L-glutamate(1-) + H+ in the cytosol. Imidazole-glycerol-3-phosphate synthase (EC 2.4.2.-), encoded by 467705.8.peg.1363 [g321].
- D-erythro-1-(Imidazol-4-yl)glycerol 3-phosphate → H2O + 3-(Imidazol-4-yl)-2-oxopropyl phosphate in the cytosol. imidazoleglycerol-phosphate dehydratase (EC 4.2.1.19), encoded by 467705.8.peg.1364 [g322].

Genes: 467705.8.peg.1362, 467705.8.peg.1366, 467705.8.peg.1367, g.1638.peg.161, g.1638.peg.1440, g.1638.peg.195, g.1638.peg.1190, 467705.8.peg.1359, 467705.8.peg.1365, g.1638.peg.21, 467705.8.peg.1358, 467705.8.peg.1363, 467705.8.peg.1364, g.1638.peg.806, g.1638.peg.468, g.1638.peg.236, g.1638.peg.92, g.1638.peg.338, g.1638.peg.1041, g.1638.peg.582